One subsystem of 2702.191 (emmamglass/Gardnerella_Pangenome), a genome-scale metabolic model of Gardnerella vaginalis: 15 reactions and 19 genes.
The model file names no subsystems; reactions are grouped by the subsystem or pathway that their identifiers have in BiGG, VMH, KEGG or MetaCyc, so a group may be only a fragment of its pathway.
Gene identifiers with a prefix, such as gvg:HMPREF0421_20379, appear to be sequence matches in KEGG and can belong to other species.

- 5-Methylthioadenosine + H2O <-> 5-Methylthio-D-ribose + Adenine in the cytosol. 5'-methylthioadenosine nucleosidase (EC 3.2.2.16, 3.2.2.9), encoded by gvg:HMPREF0421_20379 or gvg:HMPREF0421_20349.
- H2O + S-Adenosyl-homocysteine <-> S-Ribosylhomocysteine + Adenine in the cytosol. S-Adenosyl-L-homocysteine homocysteinylribohydrolase (EC 3.2.2.9), encoded by gvg:HMPREF0421_20379 or gvg:HMPREF0421_20349.
- S-Ribosylhomocysteine -> N-(3-Oxododecanoyl)homoserine lactone + Homocysteine in the cytosol. S-(5-deoxy-D-ribos-5-yl)-L-homocysteine homocysteine-lyase[(4S)-4,5-dihydroxypentan-2,3-dione-forming] (EC 4.4.1.21), encoded by gvg:HMPREF0421_20913.
- H2O + S-Adenosyl-homocysteine <-> Homocysteine + Adenosine in the cytosol. ADENOSYLHOMOCYSTEINASE-RXN (EC 3.3.1.1), encoded by gvg:HMPREF0421_20382.
- 5-Methyltetrahydropteroyltri-L-glutamate + Homocysteine -> Tetrahydropteroyltri-L-glutamate + L-Methionine in the cytosol. 5-Methyltetrahydropteroyltriglutamate---Homocysteine S-Methyltransferase (EC 2.1.1.14), encoded by gvh:HMPREF9231_0819.
- H2O + ATP + L-Methionine -> Phosphate + PPi + S-Adenosyl-L-methionine + H+ in the cytosol. Methionine Adenosyltransferase (EC 2.5.1.6), encoded by gvh:HMPREF9231_0802.
- S-Adenosyl-L-methionine + DNA cytosine <-> S-Adenosyl-homocysteine + DNA 5-methylcytosine + H+ in the cytosol. DNA (cytosine-5-)-methyltransferase (EC 2.1.1.37), encoded by rto:RTO_14860 or mani:DP067_03585 or ank:AnaeK_3948 or blau:DQQ01_14690.
- 5-Methyltetrahydrofolate + Homocysteine <-> L-Methionine + Tetrahydrofolate in the cytosol. 5-Methyltetrahydrofolate:L-homocysteine S-methyltransferase (EC 2.1.1.13), encoded by daa:AKL17_2636.
- L-Serine + Acetyl-CoA <-> O-Acetyl-L-serine + CoA in the cytosol. Serine Acetyltransferase (EC 2.3.1.30), encoded by gvh:HMPREF9231_0552 or mpl:Mpal_1220.
- H2S + O-Acetyl-L-serine -> Acetate + L-Cysteine in the cytosol. Cysteine Synthase (EC 2.5.1.47, 2.5.1.65), encoded by pfla:Pflav_073950 or gvh:HMPREF9231_0553.
- Mercaptopyruvate + L-Glutamate <-> L-Cysteine + 2-Oxoglutarate in the cytosol. CGT (EC 2.6.1.1, 2.6.1.3), encoded by gvh:HMPREF9231_1230.
- L-Cysteate + 2-Oxoglutarate <-> 3-Sulfopyruvate + L-Glutamate in the cytosol. L-Cysteate:2-oxoglutarate aminotransferase (EC 2.6.1.1), encoded by gvh:HMPREF9231_1230.
- 3-Sulfinoalanine + 2-Oxoglutarate <-> 3-Sulfinopyruvate + L-Glutamate in the cytosol. 3-Sulfino-L-Alanine:2-Oxoglutarate Aminotransferase (EC 2.6.1.1), encoded by gvh:HMPREF9231_1230.
- L-Serine <-> Dehydroalanine + H2O in the cytosol. L-Serine hydro-lyase (deaminating) (EC 4.3.1.17), encoded by gvg:HMPREF0421_20456.
- 3-Mercaptolactate + NAD <-> NADH + H+ + Mercaptopyruvate in the cytosol. 3-Mercaptolactate:NAD+ oxidoreductase (EC 1.1.1.27), encoded by gvh:HMPREF9231_0845 or gvg:HMPREF0421_20527.

Subsystem: Cysteine and methionine metabolism